One subsystem of akk_GCF_026072915.1 (Zhangjyfree/fast-mic-manuscript), a genome-scale metabolic model of an organism or community that the file does not name: 3 reactions and 3 genes.

1. ATP phosphohydrolase (protein-secreting), EC 7.1.2.2
   H2O + ATP -> Phosphate + H+ + ADP  (cytosol)
   Genes: NZ_AP025943_1_1360

2. xenobiotic-transporting ATPase, EC 7.6.2.2
   H2O [cytosol] + ATP [cytosol] + Puromycin [cytosol] -> Phosphate [cytosol] + H+ [cytosol] + ADP [cytosol] + Puromycin [extracellular space]
   Genes: NZ_AP025943_1_1778 or NZ_AP025943_1_1779

3. Clavulanate-exporting ATPase, EC 7.6.2.2
   H2O [cytosol] + ATP [cytosol] + Clavulanate [cytosol] -> Phosphate [cytosol] + H+ [cytosol] + ADP [cytosol] + Clavulanate [extracellular space]
   Genes: NZ_AP025943_1_1778 or NZ_AP025943_1_1779

Genes: NZ_AP025943_1_1360, NZ_AP025943_1_1778, NZ_AP025943_1_1779

Subsystem: oleandomycin activation/inactivation